One subsystem of P1_C1 (Mvgnu/glyclact), a genome-scale metabolic model of an organism or community that the file does not name: 3 reactions and 1 gene.
The model file names no subsystems; reactions are grouped by the subsystem or pathway that their identifiers have in BiGG, VMH, KEGG or MetaCyc, so a group may be only a fragment of its pathway.

reaction | equation | compartment | EC | gene rule | PMID
Acyl-CoA dehydrogenase (hexanoyl-CoA) | H+ + Trans-Hex-2-enoyl-CoA + Nicotinamide adenine dinucleotide - reduced <=> Hexanoyl-CoA (n-C6:0CoA) + Nicotinamide adenine dinucleotide | cytosol | 1.3.1.44 | PJILOCCA_01391 | -
Acyl-CoA dehydrogenase (octanoyl-CoA) | Nicotinamide adenine dinucleotide + Octanoyl-CoA (n-C8:0CoA) <=> H+ + Nicotinamide adenine dinucleotide - reduced + Trans-Oct-2-enoyl-CoA | cytosol | 1.3.99.3 | PJILOCCA_01391 | -
Acyl-CoA dehydrogenase (tetradecanoyl-CoA) | Nicotinamide adenine dinucleotide + Tetradecanoyl-CoA (n-C14:0CoA) <=> H+ + Nicotinamide adenine dinucleotide - reduced + Trans-Tetradec-2-enoyl-CoA | cytosol | 1.3.99.3 | PJILOCCA_01391 | -

Subsystem: Fatty Acid Degradation